output_orthofinder_from_IAI1 (PaulineGHG/aucomana): allantoin degradation IV (anaerobic)
Organism: an organism or community that the file does not name
3 reactions and 6 genes.

1. ureidoglycolate dehydrogenase
   (S)-ureidoglycolate + NAD(P)+ -> N-carbamoyl-2-oxoglycine + NAD(P)H + H+  (cytosol)
   Genes: c0631

2. putative carbamate kinase
   carbamate + ATP <-> carbamoyl phosphate + ADP  (cytosol)
   Genes: (c3452) or (c0444) or (c0041) or (c0635) or (c0040)

3. ureidoglycolate dehydrogenase
   (S)-ureidoglycolate + NAD+ -> N-carbamoyl-2-oxoglycine + NADH + H+  (cytosol)
   Genes: c0631